One subsystem of L_paracasei (cdanielmachado/carveme_paper), a genome-scale metabolic model of an organism or community that the file does not name: 4 reactions and 6 genes.
The model file names no subsystems; reactions are grouped by the subsystem or pathway that their identifiers have in BiGG, VMH, KEGG or MetaCyc, so a group may be only a fragment of its pathway.

1. Citrate lyase, EC 4.1.3.6
   Citrate → Acetate + Oxaloacetate  (cytosol)
   Genes: ATCCSD5275_00706 and ATCCSD5275_00707 and ATCCSD5275_00708

2. Malate dehydrogenase, EC 1.1.1.37
   L-Malate + NAD+ ⇌ H+ + NADH + Oxaloacetate  (cytosol)
   Genes: ATCCSD5275_01144 or ATCCSD5275_02457

3. Fumarase, EC 4.2.1.2
   Fumarate + H2O ⇌ L-Malate  (cytosol)
   Genes: ATCCSD5275_02598

4. Succinyl-CoA synthetase (ADP-forming), EC 6.2.1.5
   ATP + CoA + Succinate ⇌ ADP + Phosphate + Succinyl-CoA  (cytosol)

Genes: ATCCSD5275_00706, ATCCSD5275_00707, ATCCSD5275_00708, ATCCSD5275_02598, ATCCSD5275_01144, ATCCSD5275_02457

Subsystem: Citric Acid Cycle